Pathway: Nonribosomal peptide structures - Lactococcus lactis subsp. cremoris UC509.9
KEGG pathway lli01054
Organism: Lactococcus lactis subsp. cremoris UC509.9 (Prokaryotes > Bacteria > Bacilli > Lactococcus)
Projected from a reference pathway through KEGG orthologs, so not all of it need apply to this organism.
Class: Metabolism > Metabolism of terpenoids and polyketides

## Genes
- racD (uc509_2197): Aspartate racemase [K01779; EC 5.1.1.13]
